Cardiolipin Biosynthesis CL(8:0/15:0/i-17:0/19:0) (SMP0231898, PW233641)

Organism: Homo sapiens
Category: Metabolite Pathway / Metabolic

Summary:
Cardiolipin (CL) is an important component of the inner mitochondrial membrane where it constitutes about 20% of the total lipid composition. It is essential for the optimal function of numerous enzymes that are involved in mitochondrial energy metabolism (Wikipedia). Cardiolipin biosynthesis occurs mainly in the mitochondria, but there also exists an alternative synthesis route for CDP-diacylglycerol that takes place in the endoplasmic reticulum. This second route may supplement this pathway. All membrane-localized enzymes are coloured dark green in the image. First, dihydroxyacetone phosphate (or glycerone phosphate) from glycolysis is used by the cytosolic enzyme glycerol-3-phosphate dehydrogenase [NAD(+)] to synthesize sn-glycerol 3-phosphate. Second, the mitochondrial outer membrane enzyme glycerol-3-phosphate acyltransferase esterifies an acyl-group to the sn-1 position of sn-glycerol 3-phosphate to form 1-acyl-sn-glycerol 3-phosphate (lysophosphatidic acid or LPA). Third, the enzyme 1-acyl-sn-glycerol-3-phosphate acyltransferase converts LPA into phosphatidic acid (PA or 1,2-diacyl-sn-glycerol 3-phosphate) by esterifying an acyl-group to the sn-2 position of the glycerol backbone. PA is then transferred to the inner mitochondrial membrane to continue cardiolipin synthesis. Fourth, magnesium-dependent phosphatidate cytidylyltransferase catalyzes the conversion of PA into CDP-diacylglycerol. Fifth, CDP-diacylglycerol--glycerol-3-phosphate 3-phosphatidyltransferase synthesizes phosphatidylglycerophosphate (PGP). Sixth, phosphatidylglycerophosphatase and protein-tyrosine phosphatase dephosphorylates PGP to form phosphatidylglycerol (PG). Last, cardiolipin synthase catalyzes the synthesis of cardiolipin by transferring a phosphatidyl group from a second CDP-diacylglycerol to PG. It requires a divalent metal cation cofactor.

Reactions among these elements:
1. Dihydroxyacetone phosphate + NADH => Glycerol 3-phosphate + NAD; catalyst: Glycerol-3-phosphate dehydrogenase [NAD(+)], cytoplasmic (GPD1)
2. Octanoyl-CoA + Glycerol 3-phosphate => Coenzyme A + LysoPA(8:0/0:0); catalyst: Glycerol-3-phosphate acyltransferase (GPAM)
3. LysoPA(8:0/0:0) + Pentadecanoyl-CoA => Coenzyme A + PA(8:0/15:0); catalyst: 1-Acyl-sn-glycerol-3-phosphate acyltransferase epsilon

Proteins:
Glycerol-3-phosphate dehydrogenase [NAD(+)], cytoplasmic (GPD1, P21695); 1-Acyl-sn-glycerol-3-phosphate acyltransferase epsilon (AGPAT5, Q9NUQ2); Phosphatidate cytidylyltransferase 2 (CDS2, O95674); CDP-diacylglycerol--glycerol-3-phosphate 3-phosphatidyltransferase, mitochondrial (PGS1, Q32NB8); Phosphatidylglycerophosphatase and protein-tyrosine phosphatase 1 (PTPMT1, Q8WUK0); Cardiolipin synthase (CRLS1, Q9UJA2); Glycerol-3-phosphate acyltransferase

Genes in the diagram:
GPAM

Metabolites:
Coenzyme A; Cytidine monophosphate; Cytidine triphosphate; Dihydroxyacetone phosphate; Glycerol 3-phosphate; Hydrogen Ion; LysoPA(8:0/0:0); NAD; NADH; Octanoyl-CoA; PA(8:0/15:0); Pentadecanoyl-CoA; PG(16:0/16:0); Phosphate; Pyrophosphate; Water

References:
PMID 16678169, PMID 21173190, PMID 22409430, PMID 16460752, PMID 24549054, PMID 7772607, PMID 14702039, PMID 17974005